SRR9222366.asm1 (Gibbons-Lab/2021_microbiome_course_data): genome-scale metabolic model of an organism or community that the file does not name
File SRR9222366.asm1.xml.gz in the GitHub repository Gibbons-Lab/2021_microbiome_course_data.
Description: This model was built with CarveMe version 1.5.1

The model has 3168 reactions, 1827 metabolites and 1503 genes. Metabolites by compartment: cytosol 1202, extracellular space 327, periplasm 298.
The model file names no subsystems; reactions are grouped by the subsystem or pathway that their identifiers have in BiGG, VMH, KEGG or MetaCyc, so a group may be only a fragment of its pathway.

Subsystems (reactions, genes):
- Exchange and demand reactions: 319, 0
- Transport, Inner Membrane: 258, 182
- Transport: 217, 222
- Alternate Carbon Metabolism: 164, 166
- Cofactor and Prosthetic Group Biosynthesis: 141, 182
- Nucleotide Salvage Pathway: 123, 115
- Glycerophospholipid metabolism: 109, 29
- Transport, Outer Membrane Porin: 99, 8
- PHAs Metabolism: 79, 2
- Fatty Acid Metabolism: 70, 14
- Transport, extracellular: 64, 74
- Inorganic Ion Transport and Metabolism: 61, 105
- Amino Acid Metabolism: 60, 31
- Reactions with no subsystem: 53, 44
- Nucleotide Metabolism: 53, 27
- Transport, Outer Membrane: 51, 4
- Oxidative Phosphorylation: 49, 71
- Arginine and proline metabolism: 46, 63
- Cell Envelope Biosynthesis: 43, 54
- Membrane Lipid Metabolism: 38, 25
- Murein Recycling: 35, 32
- Glycolysis / Gluconeogenesis: 33, 75
- Cholesterol degradation: 29, 4
- Purine and Pyrimidine Biosynthesis: 28, 59
- Cofactor and Prosthetic Group Metabolism: 28, 38
- Pyruvate metabolism: 26, 49
- Methionine Metabolism: 25, 28
- Tyrosine, Tryptophan, and Phenylalanine Metabolism: 25, 43
- Valine, leucine, and isoleucine metabolism: 24, 30
- Amino acids and related molecules: 23, 22
- Nitrogen metabolism: 22, 34
- Alternate Carbon and Nitrogen source, Amines and Polyamines Metabolism: 22, 11
- Pyrimidine metabolism: 22, 10
- Histidine metabolism: 20, 26
- Butanoate metabolism: 19, 24
- Folate Metabolism: 19, 31
- Cysteine Metabolism: 18, 28
- Transport, solvent extrusion: 17, 7
- Threonine and Lysine Metabolism: 17, 41
- Murein Biosynthesis: 16, 17
- Carbohydrates and related molecules: 16, 11
- Pentose phosphate pathway: 16, 28
- Glycine and Serine Metabolism: 15, 30
- Citric Acid Cycle: 15, 23
- Purine metabolism: 15, 12
- ATP-driven transport: 12, 22
- Nucleotides and nucleic acids: 11, 8
- Carbohydrate Metabolism: 11, 8
- Starch and sucrose metabolism: 11, 11
- Valine, leucine and isoleucine degradation: 11, 9
- Iron uptake and metabolism: 11, 12
- Xenobiotic tolerance: 11, 4
- Alanine and Aspartate Metabolism: 10, 28
- Transport, ABC system: 9, 15
- Transport of unknown mechanism: 9, 1
- Glycine, serine and threonine metabolism: 9, 15
- Aromatic Compound degradation: 9, 6
- Glutamate metabolism: 9, 30
- Central Metabolism: 8, 10
- Fructose and mannose metabolism: 8, 13
- Lysine metabolism: 8, 8
- Secondary transporters: 8, 12
- Metabolite Repair: 8, 2
- Alternate Carbon, Levulinate Metabolism: 7, 2
- Methylglyoxal Metabolism: 7, 16
- Vitamins and Cofactor Biosynthesis: 7, 7
- Nucleotides: 7, 7
- Stickland Reaction: 7, 11
- Fatty acid activation: 7, 7
- Mannan Metabolism: 7, 1
- Aromatic Compounds Degradation, B Ketoadipate pathway: 6, 2
- Lysine biosynthesis: 6, 8
- Energy Production and Conversion: 6, 6
- Fatty Acid Degradation: 6, 8
- Lipids: 6, 7
- Selenoamino acid metabolism: 6, 7
- Pyrimidine catabolism: 6, 4
- Galactose metabolism: 6, 9
- Terpenoid backbone biosynthesis: 6, 4
- NAD Metabolism: 6, 9
- Polyprenyl Metabolism: 6, 2
- Alanine, aspartate and glutamate metabolism: 5, 4
- Propanoate metabolism: 5, 6
- Coenzymes and prosthetic groups: 5, 7
- Redox Metabolism: 5, 10
- Sulfur metabolism: 5, 4
- Lipid Metabolism: 5, 4
- Phenylalanine, tyrosine and tryptophan biosynthesis: 5, 7
- PEP-dependent transporter: 5, 9
- Oxidoreduction of electron transfer metabolites: 5, 14
- Glyoxylate and dicarboxylate metabolism: 5, 11
- TCA cycle: 5, 11
- Leucine Fermentation: 5, 6
- Anaplerotic Reactions: 5, 10
- Alternate Carbon and Nitrogen source, D Amino acids Metabolism: 4, 1
- Alginate biosynthesis: 4, 2
- Heavy Metal Tolerance: 4, 3
- Energy Metabolism: 4, 14
- Fatty acid synthesis: 4, 8
- Xylan Metabolism: 4, 2
- Alternate Carbon and Nitrogen source, Dipeptide Metabolism: 3, 1
- Pantothenate and CoA biosynthesis: 3, 2
- Amino acid metabolism: Valine, Leucine and Isoleucine biosynthesis: 3, 5
- Riboflavin metabolism: 3, 6
- Thiamine metabolism: 3, 5
- Purine metabolism (De novo): 3, 3
- Glycerolipid metabolism: 3, 10
- Vitamin B12 and protoheme metabolism: 3, 4
- Other Amino Acid Metabolism: 3, 5
- Nicotinate and nicotinamide metabolism: 3, 3
- Membrane bioenergetics: 3, 12
- Folate biosynthesis: 3, 4
- One carbon pool by folate: 3, 4
- Glyoxylate Metabolism: 3, 3
- Nitrite metabolism: 3, 5
- Cell Wall/Membrane/Envelope Metabolism: 3, 4
- Inositol phosphate metabolism: 3, 1
- Phosphonate and phosphate metabolism: 3, 4
- Ubiquinone and other terpenoid-quinone biosynthesis: 2, 1
- Benzoate degradation: 2, 1
- aminophosphonate metabolism: 2, 2
- Phosphonate and phosphinate metabolism: 2, 2
- Arabinogalactan biosynthesis: 2, 1
- Tryptophan metabolism: 2, 9
- beta-Alanine metabolism: 2, 3
- Alternate Carbon and Nitrogen source, Ectoine Metabolism: 2, 3
- ROS Detoxification: 2, 3
- Sulfite metabolism: 2, 3
- Phosphate and sulfur: 2, 0
- Alternate Carbon source: 2, 3
- Glucan Metabolism: 2, 2
- Photorespiration/Glyoxylate Degredation: 2, 2
- Glutathione metabolism: 2, 3
- Respiratory chain: 2, 7
- Channel-type facilitator: 2, 7
- Biomass and maintenance functions: 2, 3
- Vitamin B6 metabolism: 2, 0
- Phenylalanine metabolism: 2, 1
- Inorganic polyphosphates metabolism: 2, 1
- Aminosugar metabolism: 2, 4
- Alternate Carbon: 1, 1
- Urea cycle and metabolism of amino groups: 1, 3
- Aromatic Acid Breakdown: 1, 3
- Cofactor and Prosthetic Group Biosynthesis, Thiamine Metabolism: 1, 0
- Alternate Carbon and Nitrogen source, Hydroxy proline metabolism: 1, 1
- PHB byosynthesis: 1, 1
- Aminosugars metabolism: 1, 1
- Alternate Carbon, Butanediol Metabolism: 1, 4
- Vitamins & Cofactor Biosynthesis: 1, 1
- Amino acid metabolism: Cysteine and Methionine metabolism: 1, 1
- IMP Biosynthesis: 1, 2
- 1 2 Propanediol Catabolism: 1, 2
- Lysine degradation: 1, 0
- Ubiquinone Biosynthesis: 1, 1
- Cofactor and Prosthetic Group Biosynthesis, Pantothenate and CoA Biosynthesis: 1, 1
- Pentose and glucuronate interconversions: 1, 3
- Urea cycle/amino group metabolism: 1, 2
- ARG transport: 1, 2
- Cell Envelope Biosynthesis, Cellulose Metabolism: 1, 1
- Other function: 1, 1
- Carbon metabolism: 1, 1
- Pyrimidine Biosynthesis: 1, 1
- Alternate Carbon, Ascorbate and Aldarate Metabolism: 1, 1
- Methane metabolism: 1, 10
- Cholesterol metabolism: 1, 4
- Putative Transporters: 1, 1
- Amino acid metabolism: Alanine, Aspartate and Glutamate metabolism: 1, 1
- Calvin cycle/Pentose phosphate pathway: 1, 1
- Hydrogen production: 1, 4
- Phenylacetyl-CoA pathway: 1, 1
- Teichoic acid biosynthesis: 1, 2
- Aromatic Compounds Degradation, Toluene Pathway: 1, 1
- Citrate cycle (TCA cycle): 1, 1
- Fatty acid elongation: 1, 8
- L-alpha-aminoadipic acid (L-AAA) biosynthesis: 1, 0
- Laminarine Metabolism: 1, 2
- Membrane Metabolism: 1, 3
- Photosynthesis: 1, 1
- Cofactor and Prosthetic Group Biosynthesis, Terpenoid backbone biosynthesis: 1, 1
- Cysteine and methionine metabolism: 1, 1
- Other: 1, 0
- D-Arginine and D-ornithine metabolism: 1, 1
- Porphyrin and chlorophyll metabolism: 1, 1
- Glycolysis: 1, 2
- Gluconeogenesis: 1, 1
- CoA Biosynthesis: 1, 2
- Translation: 1, 2
- Raffinose Metabolism: 1, 1
- Thiamin Biosynthesis: 1, 1
- Amino sugar and nucleotide sugar metabolism: 1, 1
- UREA CYCLE: 1, 7

Biomass reaction Biomass reaction: 0.000223 10-Formyltetrahydrofolate + 0.513689 L-Alanine + 0.000223 S-Adenosyl-L-methionine + 0.295792 L-Arginine + 0.241055 L-Asparagine + 0.241055 L-Aspartate + 54.1248 ATP + 0.005205 Calcium + 0.005205 Chloride + 0.000576 Coenzyme A + 0.0001 Co2+ + 0.133508 CTP + 0.000709 Copper + 0.09158 L-Cysteine + 0.026166 DATP + 0.027017 DCTP + 0.027017 DGTP + 0.026166 DTTP + 0.000223 Flavin adenine dinucleotide oxidized + 0.006715 Fe2+ + 0.007808 Iron (Fe3+) + 0.26316 L-Glutamine + 0.26316 L-Glutamate + 0.612638 Glycine + 0.215096 GTP + 48.6015 H2O + 0.094738 L-Histidine + 0.290529 L-Isoleucine + 0.195193 Potassium + 0.450531 L-Leucine + 0.343161 L-Lysine + 0.153686 L-Methionine + 0.008675 Magnesium + 0.000223 5,10-Methylenetetrahydrofolate + 0.000691 Manganese + 0.0001 Menaquinol 8 + 0.001831 Nicotinamide adenine dinucleotide + 0.000447 Nicotinamide adenine dinucleotide phosphate + 0.185265 L-Phenylalanine + 0.221055 L-Proline + 0.000223 Pyridoxal 5'-phosphate + 0.000223 Riboflavin C17H20N4O6 + 0.215792 L-Serine + 0.004338 Sulfate + 0.000223 5,6,7,8-Tetrahydrofolate + 0.000223 Thiamine diphosphate + 0.253687 L-Threonine + 0.056843 L-Tryptophan + 0.137896 L-Tyrosine + 0.1 Undecaprenyl-diphospho-N-acetylmuramoyl-(N-acetylglucosamine)-L-ala-D-glu-meso-2,6-diaminopimeloyl-D-ala-D-ala + 0.144104 UTP + 0.423162 L-Valine + 0.000341 Zinc => 53.95 ADP + 53.95 H+ + 53.9457 Phosphate + 0.773903 Diphosphate